One subsystem of blankName (saracardoso/Metabolic_Models), a genome-scale metabolic model of Homo sapiens: 3 reactions and 2 genes.

reaction | equation | compartment | EC | gene rule | PMID
MAR08613 | 2 aquacob(III)alamin + NADH → 2 cob(II)alamin + H+ + 2 H2O + NAD+ | cytosol | - | - | -
MAR08615 | cob(II)alamin + NADH ⇌ cob(I)alamin + H+ + NAD+ | mitochondria | 2.5.1.17 | MMAB or MMAA | -
MAR08616 | ATP + cob(I)alamin + H+ ⇌ cobamide-coenzyme + triphosphate | mitochondria | 2.5.1.17 | MMAB or MMAA | -

Subsystem: Vitamin B12 metabolism